# Metabolic pathways - Ostrea edulis (European flat oyster) (part 4 of 11)
KEGG pathway oed01100
Organism: Ostrea edulis (European flat oyster) (Eukaryotes > Animals > other Protostomes > Mollusks)
Derived from the reference map by orthology, which does not show that the pathway is active here.

## Proline biosynthesis, glutamate => proline (module M00015, complete in this genome)
3) L-Glutamate 5-semialdehyde <=> (S)-1-Pyrroline-5-carboxylate. L-Glutamate 5-semialdehyde <=> (S)-1-Pyrroline-5-carboxylate + H2O (R03314). Non-enzymatic.
4) (S)-1-Pyrroline-5-carboxylate <=> L-Proline. Reaction R01251 (125645539, 125646738), as in step 3 of module M00972.

## Acylglycerol degradation (module M00098, complete in this genome)
1) Triacylglycerol <=> 1,2-Diacyl-sn-glycerol. Triacylglycerol + H2O <=> 1,2-Diacyl-sn-glycerol + Fatty acid (R02250, EC 3.1.1.3). Catalysed by pancreatic triacylglycerol lipase: 125659319, 125672035, 125672297, 125673170, 125673172, 125673372, 125673374, 125673377, 125673476, 130053443, 130053444, 130053445, 130053446, 130053448, 130053449, 130053450, 130053453, 130053455, 130053456; pancreatic lipase-related protein 1: 125647305, 125665743, 125669848, 125671463, 125671497; pancreatic lipase-related protein 2: 125646176, 130046320; gastric triacylglycerol lipase: 125675695; patatin-like phospholipase domain-containing protein 2: 125682953.
2) 1,2-Diacyl-sn-glycerol <=> 1-Acylglycerol. 1,2-Diacyl-sn-glycerol + H2O <=> 1-Acylglycerol + Fatty acid (R02687, EC 3.1.1.3). Catalysed by pancreatic triacylglycerol lipase: 125659319, 125672035, 125672297, 125673170, 125673172, 125673372, 125673374, 125673377, 125673476, 130053443, 130053444, 130053445, 130053446, 130053448, 130053449, 130053450, 130053453, 130053455, 130053456; pancreatic lipase-related protein 1: 125647305, 125665743, 125669848, 125671463, 125671497; pancreatic lipase-related protein 2: 125646176, 130046320; gastric triacylglycerol lipase: 125675695; patatin-like phospholipase domain-containing protein 2: 125682953.
3) 1-Acylglycerol <=> Glycerol. 1-Acylglycerol + H2O <=> Glycerol + Fatty acid (R01351, EC 3.1.1.23). Catalysed by acylglycerol lipase: 125655455, 125656837, 125656843; abhydrolase domain-containing protein 16A: 125681032.

## Propanoyl-CoA metabolism, propanoyl-CoA => succinyl-CoA (module M00741, complete in this genome)
1) Propanoyl-CoA <=> (S)-Methylmalonyl-CoA. ATP + Propanoyl-CoA + HCO3- <=> ADP + Orthophosphate + (S)-Methylmalonyl-CoA (R01859, EC 6.4.1.3). Catalysed by propionyl-CoA carboxylase alpha subunit: 125658767; propionyl-CoA carboxylase beta subunit: 130050365.
2) (S)-Methylmalonyl-CoA <=> (R)-Methylmalonyl-CoA. (R)-Methylmalonyl-CoA <=> (S)-Methylmalonyl-CoA (R02765, EC 5.1.99.1). Catalysed by methylmalonyl-CoA/ethylmalonyl-CoA epimerase: 125650369.
3) (R)-Methylmalonyl-CoA <=> Succinyl-CoA (R00833, EC 5.4.99.2). Catalysed by methylmalonyl-CoA mutase: 125665895.

## UDP-Glc biosynthesis, Glc => UDP-Glc (module M00549, complete in this genome)
1) alpha-D-Glucose <=> alpha-D-Glucose 6-phosphate. Reaction R01786 (125658413, 125659467, 125659469), as in step 1 of module M00001.
2) alpha-D-Glucose 6-phosphate <=> D-Glucose 1-phosphate. D-Glucose 1-phosphate <=> alpha-D-Glucose 6-phosphate (R00959, EC 5.4.2.2). Catalysed by phosphoglucomutase: 125670310; phosphoglucomutase / phosphopentomutase: 125680601.
3) D-Glucose 1-phosphate <=> UDP-glucose. UTP + D-Glucose 1-phosphate <=> Diphosphate + UDP-glucose (R00289, EC 2.7.7.9). Catalysed by UTP--glucose-1-phosphate uridylyltransferase: 125650420.

## Betaine biosynthesis, choline => betaine (module M00555, complete in this genome)
1) Choline <=> Betaine aldehyde. Choline + Acceptor <=> Betaine aldehyde + Reduced acceptor (R01025, EC 1.1.99.1). Catalysed by choline dehydrogenase: 125650901, 125670678.
2) Betaine aldehyde <=> Betaine. Betaine aldehyde + NAD+ + H2O <=> Betaine + NADH + 2 H+ (R02565, EC 1.2.1.8). Catalysed by aldehyde dehydrogenase family 7 member A1: 125650949. Alternatively: Betaine aldehyde + NADP+ + H2O <=> Betaine + NADPH + 2 H+ (R02566, EC 1.2.1.8). Catalysed by aldehyde dehydrogenase family 7 member A1: 125650949.

## Phosphatidylcholine (PC) biosynthesis, choline => PC (module M00090, complete in this genome)
1) Choline <=> Choline phosphate. ATP + Choline <=> ADP + Choline phosphate (R01021, EC 2.7.1.32). Catalysed by choline/ethanolamine kinase: 125683600.
2) Choline phosphate <=> CDP-choline. CTP + Choline phosphate <=> Diphosphate + CDP-choline (R01890, EC 2.7.7.15). Catalysed by choline-phosphate cytidylyltransferase: 125660115.
3) CDP-choline <=> Phosphatidylcholine. CDP-choline + 1,2-Diacyl-sn-glycerol <=> CMP + Phosphatidylcholine (R01321, EC 2.7.8.2). Catalysed by choline/ethanolamine phosphotransferase: 125646068.

## Phosphatidylcholine (PC) biosynthesis, PE => PC (module M00091, complete in this genome)
1) Phosphatidylethanolamine <=> Phosphatidyl-N-methylethanolamine. S-Adenosyl-L-methionine + Phosphatidylethanolamine <=> S-Adenosyl-L-homocysteine + Phosphatidyl-N-methylethanolamine (R02056, EC 2.1.1.17). Catalysed by phosphatidylethanolamine/phosphatidyl-N-methylethanolamine N-methyltransferase: 125662621.
2) Phosphatidyl-N-methylethanolamine <=> Phosphatidyl-N-dimethylethanolamine. S-Adenosyl-L-methionine + Phosphatidyl-N-methylethanolamine <=> S-Adenosyl-L-homocysteine + Phosphatidyl-N-dimethylethanolamine (R03424, EC 2.1.1.71). Catalysed by phosphatidylethanolamine/phosphatidyl-N-methylethanolamine N-methyltransferase: 125662621.
3) Phosphatidyl-N-dimethylethanolamine <=> Phosphatidylcholine. S-Adenosyl-L-methionine + Phosphatidyl-N-dimethylethanolamine <=> S-Adenosyl-L-homocysteine + Phosphatidylcholine (R01320, EC 2.1.1.71). Catalysed by phosphatidylethanolamine/phosphatidyl-N-methylethanolamine N-methyltransferase: 125662621.

## Phosphatidylethanolamine (PE) biosynthesis, ethanolamine => PE (module M00092, complete in this genome)
1) Ethanolamine <=> Ethanolamine phosphate. ATP + Ethanolamine <=> ADP + Ethanolamine phosphate (R01468, EC 2.7.1.82). Catalysed by ethanolamine kinase: 125646388; choline/ethanolamine kinase: 125683600.
2) Ethanolamine phosphate <=> CDP-ethanolamine. CTP + Ethanolamine phosphate <=> Diphosphate + CDP-ethanolamine (R02038, EC 2.7.7.14). Catalysed by ethanolamine-phosphate cytidylyltransferase: 125668130.
3) CDP-ethanolamine <=> Phosphatidylethanolamine. CDP-ethanolamine + 1,2-Diacyl-sn-glycerol <=> CMP + Phosphatidylethanolamine (R02057, EC 2.7.8.1). Catalysed by ethanolaminephosphotransferase: 125671517; choline/ethanolamine phosphotransferase: 125646068.

## Glycogen biosynthesis, glucose-1P => glycogen/starch (module M00854, complete in this genome)
1) D-Glucose 1-phosphate <=> UDP-glucose. Reaction R00289 (125650420), as in step 3 of module M00549.
2) UDP-glucose <=> Amylose. UDP-glucose + Amylose <=> UDP + Amylose (R00292, EC 2.4.1.11). Catalysed by glycogen synthase: 125667758; glycogenin: 125659851.
3) From the substrate of step 1: D-Glucose 1-phosphate <=> ADP-glucose. Reaction R00948. No gene is listed for this step.
4) ADP-glucose <=> Amylose. Reaction R02421. No gene is listed for this step.
5) Amylose <=> Starch (R02110, EC 2.4.1.18). Catalysed by 1,4-alpha-glucan branching enzyme: 125646424.

## Lipoic acid biosynthesis, animals and bacteria, octanoyl-ACP => dihydrolipoyl-H => dihydrolipoyl-E2 (module M00883, complete in this genome)
1) Octanoyl-[acp] <=> [Glycine cleavage system H]-N6-octanoyl-L-lysine. Octanoyl-[acp] + Glycine cleavage system H <=> [Glycine cleavage system H]-N6-octanoyl-L-lysine + Acyl-carrier protein (R12428, EC 2.3.1.181). Catalysed by lipoyl(octanoyl) transferase 2: 125659530.
2) [Glycine cleavage system H]-N6-octanoyl-L-lysine <=> Dihydrolipoylprotein. [Glycine cleavage system H]-N6-octanoyl-L-lysine + [Fe-S] cluster scaffold protein carrying a [4Fe-4S]2+ cluster + 2 S-Adenosyl-L-methionine + 2 Reduced [2Fe-2S] ferredoxin + 8 H+ <=> Dihydrolipoylprotein + [Fe-S] cluster scaffold protein + 2 Hydrogen sulfide + 4 Fe2+ + 2 L-Methionine + 2 5'-Deoxyadenosine + 2 Oxidized [2Fe-2S] ferredoxin (R12424, EC 2.8.1.8). Catalysed by lipoyl synthase: 125681384.
3) Dihydrolipoylprotein <=> Enzyme N6-(dihydrolipoyl)lysine. Dihydrolipoylprotein + Lipoyl-carrier protein E2 <=> Glycine cleavage system H + Enzyme N6-(dihydrolipoyl)lysine (R12432, EC 2.3.1.204). Catalysed by lipoyltransferase 1: 125683933.

## Polyamine biosynthesis, arginine => ornithine => putrescine (module M00134, complete in this genome)
1) L-Arginine <=> L-Ornithine. L-Arginine + H2O <=> L-Ornithine + Urea (R00551, EC 3.5.3.1). Catalysed by arginase: 125650739.
2) L-Ornithine <=> Putrescine. L-Ornithine <=> Putrescine + CO2 (R00670, EC 4.1.1.17). Catalysed by ornithine decarboxylase: 125668758.

## GABA biosynthesis, eukaryotes, putrescine => GABA (module M00135, complete in this genome)
1) Putrescine <=> N-Acetylputrescine. Reaction R01156. No gene is listed for this step.
2) N-Acetylputrescine <=> N4-Acetylaminobutanal. N-Acetylputrescine + H2O + Oxygen <=> N4-Acetylaminobutanal + Ammonia + Hydrogen peroxide (R04025, EC 1.4.3.4). Catalysed by monoamine oxidase: 125658339, 125667964.
3) N4-Acetylaminobutanal <=> 4-Acetamidobutanoate. N4-Acetylaminobutanal + NAD+ + H2O <=> 4-Acetamidobutanoate + NADH + H+ (R05050, EC 1.2.1.3). Catalysed by aldehyde dehydrogenase (NAD+): 125650221, 125675612; aldehyde dehydrogenase family 9 member A1: 130050972; aldehyde dehydrogenase family 7 member A1: 125650949.
4) 4-Acetamidobutanoate <=> 4-Aminobutanoate. Reaction R01987. No gene is listed for this step.

## Glutathione biosynthesis, glutamate => glutathione (module M00118, complete in this genome)
1) L-Glutamate <=> gamma-L-Glutamyl-L-cysteine. ATP + L-Glutamate + L-Cysteine <=> ADP + Orthophosphate + gamma-L-Glutamyl-L-cysteine (R00894, EC 6.3.2.2). Catalysed by glutamate---cysteine ligase catalytic subunit: 125645953; glutamate---cysteine ligase regulatory subunit: 125679680.
2) gamma-L-Glutamyl-L-cysteine <=> Glutathione. ATP + gamma-L-Glutamyl-L-cysteine + Glycine <=> ADP + Orthophosphate + Glutathione (R00497, EC 6.3.2.3). Catalysed by glutathione synthase: 125663833.

## Sphingosine degradation (module M00100, complete in this genome)
1) Sphingosine <=> Sphingosine 1-phosphate. Sphingosine + ATP <=> Sphingosine 1-phosphate + ADP (R01926, EC 2.7.1.91). Catalysed by sphingosine kinase: 125668494.
2) Sphingosine 1-phosphate <=> Ethanolamine phosphate. Sphingosine 1-phosphate <=> Ethanolamine phosphate + Hexadecenal (R06516, EC 4.1.2.27). Catalysed by sphinganine-1-phosphate aldolase: 125645499, 130053926.

## Glycosphingolipid biosynthesis, lacto-series, LacCer => Lc4Cer (module M00070, complete in this genome)
1) Lactosylceramide <=> Lc3Cer. UDP-N-acetyl-D-glucosamine + Lactosylceramide <=> UDP + Lc3Cer (R05971, EC 2.4.1.206). Catalysed by beta-1,3-N-acetylglucosaminyltransferase 5: 125658632.
2) Lc3Cer <=> Lc4Cer. UDP-D-galactose + Lc3Cer <=> UDP + Lc4Cer (R06006, EC 2.4.1.86). Catalysed by beta-1,3-galactosyltransferase 5: 125649120, 125661012, 125662289, 125668062, 125672349, 125679993, 125680673, 125683125; beta-1,3-galactosyltransferase 1: 125645532, 125647182, 125654323, 125658495, 125661917, 125663199, 125671683, 125676395, 125679759, 125680259, 125680485, 125681026, 125683097, 130052658; beta-1,3-galactosyltransferase 2: 125646652, 125653990, 125659475, 125674752, 130046479.

## Glycogen degradation, glycogen => glucose-6P (module M00855, complete in this genome)
1) Starch <=> D-Glucose 1-phosphate. Starch + Orthophosphate <=> Amylose + D-Glucose 1-phosphate (R02111, EC 2.4.1.1). Catalysed by glycogen phosphorylase: 125649721, 125677728; glycogen debranching enzyme: 125671502.
2) D-Glucose 1-phosphate <=> D-Glucose 6-phosphate (R08639, EC 5.4.2.2). Catalysed by phosphoglucomutase: 125670310.

## GDP-L-Fuc biosynthesis, GDP-Man => GDP-L-Fuc (module M01016, complete in this genome)
1) GDP-mannose <=> GDP-4-dehydro-6-deoxy-D-mannose. GDP-mannose <=> GDP-4-dehydro-6-deoxy-D-mannose + H2O (R00888, EC 4.2.1.47). Catalysed by GDPmannose 4,6-dehydratase: 125670803.
2) GDP-4-dehydro-6-deoxy-D-mannose <=> GDP-L-fucose. GDP-L-fucose + NADP+ <=> GDP-4-dehydro-6-deoxy-D-mannose + NADPH + H+ (R05692, EC 1.1.1.271). Catalysed by GDP-L-fucose synthase: 125674133.

## GDP-L-Fuc biosynthesis, L-Fuc => GDP-L-Fuc (module M01001, complete in this genome)
1) L-Fucose <=> L-Fucose 1-phosphate. ATP + L-Fucose <=> ADP + L-Fucose 1-phosphate (R03161, EC 2.7.1.52). Catalysed by fucokinase: 125663653.
2) L-Fucose 1-phosphate <=> GDP-L-fucose. GTP + L-Fucose 1-phosphate <=> Diphosphate + GDP-L-fucose (R01951, EC 2.7.7.30). Catalysed by fucose-1-phosphate guanylyltransferase: 125680505.

## Bile acid biosynthesis, cholesterol => cholate/chenodeoxycholate (module M00104, partly present)
1) Cholesterol <=> 7alpha-Hydroxycholesterol. Cholesterol + Oxygen + [Reduced NADPH---hemoprotein reductase] <=> 7alpha-Hydroxycholesterol + [Oxidized NADPH---hemoprotein reductase] + H2O (R01463, EC 1.14.14.23). Catalysed by cholesterol 7alpha-monooxygenase: 125656901.
2) 7alpha-Hydroxycholesterol <=> 7alpha-Hydroxycholest-4-en-3-one. Reaction R04263. No gene is listed for this step.
3) 7alpha-Hydroxycholest-4-en-3-one <=> 4-Cholesten-7alpha,12alpha-diol-3-one. Reaction R04826. No gene is listed for this step.
4) 4-Cholesten-7alpha,12alpha-diol-3-one <=> 7alpha,12alpha-Dihydroxy-5beta-cholestan-3-one. Reaction R04823. No gene is listed for this step.
5) 7alpha,12alpha-Dihydroxy-5beta-cholestan-3-one <=> 3alpha,7alpha,12alpha-Trihydroxy-5beta-cholestane. Reaction R04824 or R04825. No gene is listed for this step.
6) 3alpha,7alpha,12alpha-Trihydroxy-5beta-cholestane <=> 3alpha,7alpha,12alpha,26-Tetrahydroxy-5beta-cholestane. 3alpha,7alpha,12alpha-Trihydroxy-5beta-cholestane + Oxygen + 2 H+ + 2 Reduced adrenal ferredoxin <=> 3alpha,7alpha,12alpha,26-Tetrahydroxy-5beta-cholestane + H2O + 2 Oxidized adrenal ferredoxin (R04807, EC 1.14.15.15). Catalysed by cholestanetriol 26-monooxygenase: 125650244.
7) 3alpha,7alpha,12alpha,26-Tetrahydroxy-5beta-cholestane <=> 3alpha,7alpha,12alpha-Trihydroxy-5beta-cholestan-26-al (R08759, EC 1.14.15.15). Catalysed by cholestanetriol 26-monooxygenase: 125650244.
8) 3alpha,7alpha,12alpha-Trihydroxy-5beta-cholestan-26-al <=> 3alpha,7alpha,12alpha-Trihydroxy-5beta-cholestanoate. 3alpha,7alpha,12alpha-Trihydroxy-5beta-cholestan-26-al + Oxygen + 2 H+ + 2 Reduced adrenal ferredoxin <=> 3alpha,7alpha,12alpha-Trihydroxy-5beta-cholestanoate + H2O + 2 Oxidized adrenal ferredoxin (R08761, EC 1.14.15.15). Catalysed by cholestanetriol 26-monooxygenase: 125650244.
9) 3alpha,7alpha,12alpha-Trihydroxy-5beta-cholestanoate <=> (25R)-3alpha,7alpha,12alpha-Trihydroxy-5beta-cholestan-26-oyl-CoA. Reaction R08733. No gene is listed for this step.
10) (25R)-3alpha,7alpha,12alpha-Trihydroxy-5beta-cholestan-26-oyl-CoA <=> (25S)-3alpha,7alpha,12alpha-Trihydroxy-5beta-cholestan-26-oyl-CoA (R08734, EC 5.1.99.4). Catalysed by alpha-methylacyl-CoA racemase: 125650500.
11) (25S)-3alpha,7alpha,12alpha-Trihydroxy-5beta-cholestan-26-oyl-CoA <=> (24E)-3alpha,7alpha,12alpha-Trihydroxy-5beta-cholest-24-enoyl-CoA. Reaction R08735. No gene is listed for this step.
12) (24E)-3alpha,7alpha,12alpha-Trihydroxy-5beta-cholest-24-enoyl-CoA <=> (24R,25R)-3alpha,7alpha,12alpha,24-Tetrahydroxy-5beta-cholestanoyl-CoA. (24R,25R)-3alpha,7alpha,12alpha,24-Tetrahydroxy-5beta-cholestanoyl-CoA <=> (24E)-3alpha,7alpha,12alpha-Trihydroxy-5beta-cholest-24-enoyl-CoA + H2O (R04813, EC 4.2.1.107). Catalysed by (3R)-3-hydroxyacyl-CoA dehydrogenase / 3a,7a,12a-trihydroxy-5b-cholest-24-enoyl-CoA hydratase / enoyl-CoA hydratase 2: 125649567.
13) (24R,25R)-3alpha,7alpha,12alpha,24-Tetrahydroxy-5beta-cholestanoyl-CoA <=> 3alpha,7alpha,12alpha-Trihydroxy-5beta-24-oxocholestanoyl-CoA. (24R,25R)-3alpha,7alpha,12alpha,24-Tetrahydroxy-5beta-cholestanoyl-CoA + NAD+ <=> 3alpha,7alpha,12alpha-Trihydroxy-5beta-24-oxocholestanoyl-CoA + NADH + H+ (R04812, EC 1.1.1.-). Catalysed by (3R)-3-hydroxyacyl-CoA dehydrogenase / 3a,7a,12a-trihydroxy-5b-cholest-24-enoyl-CoA hydratase / enoyl-CoA hydratase 2: 125649567.
14) 3alpha,7alpha,12alpha-Trihydroxy-5beta-24-oxocholestanoyl-CoA <=> Choloyl-CoA. Propanoyl-CoA + Choloyl-CoA <=> CoA + 3alpha,7alpha,12alpha-Trihydroxy-5beta-24-oxocholestanoyl-CoA (R03719, EC 2.3.1.176). Catalysed by sterol carrier protein 2: 125668258, 125669950.
15) Choloyl-CoA <=> Cholic acid. Choloyl-CoA + H2O <=> Cholic acid + CoA (R07296, EC 3.1.2.27). Catalysed by bile acid-CoA:amino acid N-acyltransferase: 125652746, 125652747.
16) From the product of step 2: 7alpha-Hydroxycholest-4-en-3-one <=> 7alpha-Hydroxy-5beta-cholestan-3-one. Reaction R04817. No gene is listed for this step.
17) 7alpha-Hydroxy-5beta-cholestan-3-one <=> 3alpha,7alpha-Dihydroxy-5beta-cholestane. Reaction R04818 or R04819. No gene is listed for this step.
18) 3alpha,7alpha-Dihydroxy-5beta-cholestane <=> 3alpha,7alpha,26-Trihydroxy-5beta-cholestane. 3alpha,7alpha-Dihydroxy-5beta-cholestane + Oxygen + 2 H+ + 2 Reduced adrenal ferredoxin <=> 3alpha,7alpha,26-Trihydroxy-5beta-cholestane + H2O + 2 Oxidized adrenal ferredoxin (R04806, EC 1.14.15.15). Catalysed by cholestanetriol 26-monooxygenase: 125650244.
19) 3alpha,7alpha,26-Trihydroxy-5beta-cholestane <=> 3alpha,7alpha-Dihydroxy-5beta-cholestan-26-al (R08758, EC 1.14.15.15). Catalysed by cholestanetriol 26-monooxygenase: 125650244.
20) 3alpha,7alpha-Dihydroxy-5beta-cholestan-26-al <=> 3alpha,7alpha-Dihydroxy-5beta-cholestanate. 3alpha,7alpha-Dihydroxy-5beta-cholestan-26-al + Oxygen + 2 H+ + 2 Reduced adrenal ferredoxin <=> 3alpha,7alpha-Dihydroxy-5beta-cholestanate + H2O + 2 Oxidized adrenal ferredoxin (R08760, EC 1.14.15.15). Catalysed by cholestanetriol 26-monooxygenase: 125650244.
21) 3alpha,7alpha-Dihydroxy-5beta-cholestanate <=> (25R)-3alpha,7alpha-Dihydroxy-5beta-cholestanoyl-CoA. Reaction R08738. No gene is listed for this step.
22) (25R)-3alpha,7alpha-Dihydroxy-5beta-cholestanoyl-CoA <=> (25S)-3alpha,7alpha-Dihydroxy-5beta-cholestanoyl-CoA (R08739, EC 5.1.99.4). Catalysed by alpha-methylacyl-CoA racemase: 125650500.
23) (25S)-3alpha,7alpha-Dihydroxy-5beta-cholestanoyl-CoA <=> (24E)-3alpha,7alpha-Dihydroxy-5beta-cholest-24-enoyl-CoA. Reaction R08740. No gene is listed for this step.
24) (24E)-3alpha,7alpha-Dihydroxy-5beta-cholest-24-enoyl-CoA <=> (24R,25R)-3alpha,7alpha,24-Trihydroxy-5beta-cholestanoyl-CoA. (24E)-3alpha,7alpha-Dihydroxy-5beta-cholest-24-enoyl-CoA + H2O <=> (24R,25R)-3alpha,7alpha,24-Trihydroxy-5beta-cholestanoyl-CoA (R04809, EC 4.2.1.107). Catalysed by (3R)-3-hydroxyacyl-CoA dehydrogenase / 3a,7a,12a-trihydroxy-5b-cholest-24-enoyl-CoA hydratase / enoyl-CoA hydratase 2: 125649567.
25) (24R,25R)-3alpha,7alpha,24-Trihydroxy-5beta-cholestanoyl-CoA <=> 3alpha,7alpha-Dihydroxy-5beta-24-oxocholestanoyl-CoA. (24R,25R)-3alpha,7alpha,24-Trihydroxy-5beta-cholestanoyl-CoA + NAD+ <=> 3alpha,7alpha-Dihydroxy-5beta-24-oxocholestanoyl-CoA + NADH + H+ (R04810, EC 1.1.1.-). Catalysed by (3R)-3-hydroxyacyl-CoA dehydrogenase / 3a,7a,12a-trihydroxy-5b-cholest-24-enoyl-CoA hydratase / enoyl-CoA hydratase 2: 125649567.
26) 3alpha,7alpha-Dihydroxy-5beta-24-oxocholestanoyl-CoA <=> Chenodeoxycholoyl-CoA. Propanoyl-CoA + Chenodeoxycholoyl-CoA <=> CoA + 3alpha,7alpha-Dihydroxy-5beta-24-oxocholestanoyl-CoA (R04811, EC 2.3.1.176). Catalysed by sterol carrier protein 2: 125668258, 125669950.
27) Chenodeoxycholoyl-CoA <=> Chenodeoxycholate. Chenodeoxycholate + CoA <=> Chenodeoxycholoyl-CoA + H2O (R03974, EC 3.1.2.27). Catalysed by bile acid-CoA:amino acid N-acyltransferase: 125652746, 125652747.

## N-glycan precursor biosynthesis (module M00055, partly present)
1) Dolichyl phosphate <=> N-Acetyl-D-glucosaminyldiphosphodolichol. UDP-N-acetyl-alpha-D-glucosamine + Dolichyl phosphate <=> UMP + N-Acetyl-D-glucosaminyldiphosphodolichol (R05969, EC 2.7.8.15). Catalysed by UDP-N-acetylglucosamine--dolichyl-phosphate N-acetylglucosaminephosphotransferase: 125682549.
2) N-Acetyl-D-glucosaminyldiphosphodolichol <=> N,N'-Chitobiosyldiphosphodolichol. UDP-N-acetyl-D-glucosamine + N-Acetyl-D-glucosaminyldiphosphodolichol <=> UDP + N,N'-Chitobiosyldiphosphodolichol (R05970, EC 2.4.1.141). Catalysed by beta-1,4-N-acetylglucosaminyltransferase: 125668807.
3) N,N'-Chitobiosyldiphosphodolichol <=> (GlcNAc)2 (Man)1 (PP-Dol)1. GDP-D-mannose + N,N'-Chitobiosyldiphosphodolichol <=> GDP + G00003 (R05972, EC 2.4.1.142). Catalysed by beta-1,4-mannosyltransferase: 125671994.
4) (GlcNAc)2 (Man)1 (PP-Dol)1 <=> (GlcNAc)2 (Man)2 (PP-Dol)1. GDP-D-mannose + G00003 <=> GDP + G00004 (R05973, EC 2.4.1.132). Catalysed by alpha-1,3/alpha-1,6-mannosyltransferase: 125667890.
5) (GlcNAc)2 (Man)2 (PP-Dol)1 <=> (GlcNAc)2 (Man)3 (PP-Dol)1. GDP-D-mannose + G00004 <=> GDP + G00005 (R06238, EC 2.4.1.257). Catalysed by alpha-1,3/alpha-1,6-mannosyltransferase: 125667890.
6) (GlcNAc)2 (Man)3 (PP-Dol)1 <=> (GlcNAc)2 (Man)4 (PP-Dol)1. G00005 + GDP-D-mannose <=> G10526 + GDP (R06127, EC 2.4.1.131). Catalysed by alpha-1,2-mannosyltransferase: 125681210.
7) (GlcNAc)2 (Man)4 (PP-Dol)1 <=> (GlcNAc)2 (Man)5 (PP-Dol)1. G10526 + GDP-D-mannose <=> G00006 + GDP (R06128, EC 2.4.1.131). Catalysed by alpha-1,2-mannosyltransferase: 125681210.
8) (GlcNAc)2 (Man)5 (PP-Dol)1 <=> (GlcNAc)2 (Man)6 (PP-Dol)1. Dolichyl phosphate D-mannose + G00006 <=> Dolichyl phosphate + G10595 (R06258, EC 2.4.1.258). Catalysed by alpha-1,3-mannosyltransferase: 125664535.
9) (GlcNAc)2 (Man)6 (PP-Dol)1 <=> (GlcNAc)2 (Man)7 (PP-Dol)1. Dolichyl phosphate D-mannose + G10595 <=> Dolichyl phosphate + G10596 (R06259, EC 2.4.1.259). Catalysed by alpha-1,2-mannosyltransferase: 130050363.
10) (GlcNAc)2 (Man)7 (PP-Dol)1 <=> (GlcNAc)2 (Man)8 (PP-Dol)1. Dolichyl phosphate D-mannose + G10596 <=> Dolichyl phosphate + G10597 (R06260, EC 2.4.1.260). Catalysed by alpha-1,6-mannosyltransferase: 125654018.
11) (GlcNAc)2 (Man)8 (PP-Dol)1 <=> (GlcNAc)2 (Man)9 (PP-Dol)1. Dolichyl phosphate D-mannose + G10597 <=> Dolichyl phosphate + G00007 (R06261, EC 2.4.1.261). Catalysed by alpha-1,2-mannosyltransferase: 130050363.
12) From the substrate of step 1: Dolichyl phosphate <=> Dolichyl beta-D-glucosyl phosphate. UDP-glucose + Dolichyl phosphate <=> UDP + Dolichyl beta-D-glucosyl phosphate (R01005, EC 2.4.1.117). Catalysed by dolichyl-phosphate beta-glucosyltransferase: 125680402.
13) Dolichyl beta-D-glucosyl phosphate + (GlcNAc)2 (Man)9 (PP-Dol)1 <=> (Glc)1 (GlcNAc)2 (Man)9 (PP-Dol)1. Dolichyl D-glucosyl phosphate + G00007 <=> Dolichyl phosphate + G10598 (R06262, EC 2.4.1.267). Catalysed by alpha-1,3-glucosyltransferase: 125668228.
14) (Glc)1 (GlcNAc)2 (Man)9 (PP-Dol)1 <=> (Glc)2 (GlcNAc)2 (Man)9 (PP-Dol)1. Dolichyl D-glucosyl phosphate + G10598 <=> Dolichyl phosphate + G10599 (R06263, EC 2.4.1.265). Catalysed by alpha-1,3-glucosyltransferase: 125647616.
15) (Glc)2 (GlcNAc)2 (Man)9 (PP-Dol)1 <=> (Glc)3 (GlcNAc)2 (Man)9 (PP-Dol)1. Dolichyl D-glucosyl phosphate + G10599 <=> Dolichyl phosphate + G00008 (R06264, EC 2.4.1.256). Catalysed by alpha-1,2-glucosyltransferase: 125654861.

## GPI-anchor biosynthesis, core oligosaccharide (module M00065, partly present)
1) 1-Phosphatidyl-D-myo-inositol <=> (GlcNAc)1 (Ino-P)1. UDP-N-acetyl-D-glucosamine + 1-Phosphatidyl-D-myo-inositol <=> UDP + G00143 (R05916, EC 2.4.1.198). Catalysed by phosphatidylinositol N-acetylglucosaminyltransferase subunit A: 125646919; phosphatidylinositol N-acetylglucosaminyltransferase subunit C: 125679351; phosphatidylinositol N-acetylglucosaminyltransferase subunit Q: 125671544; phosphatidylinositol N-acetylglucosaminyltransferase subunit P: 125650090; dolichol phosphate-mannose biosynthesis regulatory protein: 125678542.
2) (GlcNAc)1 (Ino-P)1 <=> (GlcN)1 (Ino-P)1. G00143 + H2O <=> G00144 + Acetate (R05917, EC 3.5.1.89). Catalysed by N-acetylglucosaminylphosphatidylinositol deacetylase: 125663504.
3) (GlcN)1 (Ino-P)1 <=> (GlcN)1 (Ino(acyl)-P)1. G00144 + Palmitoyl-CoA <=> G00145 + CoA (R05918, EC 2.3.-.-). Catalysed by glucosaminylphosphatidylinositol acyltransferase: 125668260.
4) (GlcN)1 (Ino(acyl)-P)1 <=> (GlcN)1 (Ino(acyl)-P)1 (Man)1. Dolichyl phosphate D-mannose + G00145 <=> Dolichyl phosphate + G00146 (R05919, EC 2.4.1.-). Catalysed by GPI mannosyltransferase 1 subunit M: 125681992; GPI mannosyltransferase 1 subunit X: 125670935.
5) (GlcN)1 (Ino(acyl)-P)1 (Man)1 <=> (GlcN)1 (Ino(acyl)-P)1 (Man)2. G00146 + Dolichyl phosphate D-mannose <=> G13128 + Dolichyl phosphate (R12350, EC 2.4.1.-). Catalysed by GPI mannosyltransferase 2: 125647913.
6) (GlcN)1 (Ino(acyl)-P)1 (Man)2 <=> (GlcN)1 (Ino(acyl)-P)1 (Man)2 (EtN)1 (P)1. G13128 + Phosphatidylethanolamine <=> G00148 + 1,2-Diacyl-sn-glycerol (R12351, EC 2.7.-.-). Catalysed by GPI ethanolamine phosphate transferase 1: 125663904.
7) (GlcN)1 (Ino(acyl)-P)1 (Man)2 (EtN)1 (P)1 <=> (GlcN)1 (Ino(acyl)-P)1 (Man)3 (EtN)1 (P)1. Dolichyl phosphate D-mannose + G00148 <=> Dolichyl phosphate + G00149 (R05922, EC 2.4.1.-). Catalysed by GPI mannosyltransferase 3: 125670592.
8) (GlcN)1 (Ino(acyl)-P)1 (Man)3 (EtN)1 (P)1 <=> (GlcN)1 (Ino(acyl)-P)1 (Man)3 (EtN)2 (P)2. Phosphatidylethanolamine + G00149 <=> 1,2-Diacyl-sn-glycerol + G13044 (R08107, EC 2.7.-.-). Catalysed by GPI ethanolamine phosphate transferase 2/3 subunit F: 125648990; GPI ethanolamine phosphate transferase 3 subunit O: 125651591.
9) (GlcN)1 (Ino(acyl)-P)1 (Man)3 (EtN)2 (P)2 <=> (GlcN)1 (Ino(acyl)-P)1 (Man)3 (EtN)3 (P)3. Phosphatidylethanolamine + G13044 <=> 1,2-Diacyl-sn-glycerol + G13152 (R12702, EC 2.7.-.-). Catalysed by GPI ethanolamine phosphate transferase 2/3 subunit F: 125648990; ethanolamine phosphate transferase 2 subunit G: 125667896.

## Tetrahydrofolate biosynthesis, GTP => THF (module M00126, partly present)
1) GTP <=> Formamidopyrimidine nucleoside triphosphate. GTP + H2O <=> Formamidopyrimidine nucleoside triphosphate (R00428, EC 3.5.4.16). Catalysed by GTP cyclohydrolase IA: 125650827.
2) Formamidopyrimidine nucleoside triphosphate <=> 2,5-Diaminopyrimidine nucleoside triphosphate. Formamidopyrimidine nucleoside triphosphate + H2O <=> 2,5-Diaminopyrimidine nucleoside triphosphate + Formate (R05046, EC 3.5.4.16). Catalysed by GTP cyclohydrolase IA: 125650827.
3) 2,5-Diaminopyrimidine nucleoside triphosphate <=> 2,5-Diamino-6-(5'-triphosphoryl-3',4'-trihydroxy-2'-oxopentyl)-amino-4-oxopyrimidine (R05048, EC 3.5.4.16). Catalysed by GTP cyclohydrolase IA: 125650827.
4) 2,5-Diamino-6-(5'-triphosphoryl-3',4'-trihydroxy-2'-oxopentyl)-amino-4-oxopyrimidine <=> 7,8-Dihydroneopterin 3'-triphosphate. 7,8-Dihydroneopterin 3'-triphosphate + H2O <=> 2,5-Diamino-6-(5'-triphosphoryl-3',4'-trihydroxy-2'-oxopentyl)-amino-4-oxopyrimidine (R04639, EC 3.5.4.16). Catalysed by GTP cyclohydrolase IA: 125650827.
5) 7,8-Dihydroneopterin 3'-triphosphate <=> Dihydroneopterin phosphate. Reaction R04638. No gene is listed for this step.
6) Dihydroneopterin phosphate <=> 7,8-Dihydroneopterin. Reaction R04621. No gene is listed for this step.
- Alternative to steps 5-6: 7,8-Dihydroneopterin 3'-triphosphate <=> 7,8-Dihydroneopterin. 7,8-Dihydroneopterin 3'-triphosphate + 3 H2O <=> 7,8-Dihydroneopterin + 3 Orthophosphate (R04620, EC 3.1.3.1). Catalysed by alkaline phosphatase: 125647908, 125656307, 125678716, 125678753, 125680817, 125682506, 125682508.
7) 7,8-Dihydroneopterin <=> 6-(Hydroxymethyl)-7,8-dihydropterin. Reaction R03504. No gene is listed for this step.
8) 6-(Hydroxymethyl)-7,8-dihydropterin <=> 6-Hydroxymethyl-7,8-dihydropterin diphosphate. Reaction R03503. No gene is listed for this step.
9) From the product of step 7: 6-(Hydroxymethyl)-7,8-dihydropterin <=> Dihydropteroate. Reaction R03066. No gene is listed for this step.
10) From the product of step 8: 6-Hydroxymethyl-7,8-dihydropterin diphosphate <=> Dihydropteroate. Reaction R03067. No gene is listed for this step.
11) Dihydropteroate <=> Dihydrofolate. ATP + Dihydropteroate + L-Glutamate <=> ADP + Orthophosphate + Dihydrofolate (R02237, EC 6.3.2.17). Catalysed by folylpolyglutamate synthase: 125680278.
12) Dihydrofolate <=> Tetrahydrofolate. Tetrahydrofolate + NAD+ <=> Dihydrofolate + NADH + H+ (R00936, EC 1.5.1.3). Catalysed by dihydrofolate reductase: 125661925, 125661926. Alternatively: Tetrahydrofolate + NADP+ <=> Dihydrofolate + NADPH + H+ (R00939, EC 1.5.1.3). Catalysed by dihydrofolate reductase: 125661925, 125661926.

## Glucuronate pathway (uronate pathway) (module M00014, partly present)
1) UDP-glucose <=> UDP-glucuronate. UDP-glucose + H2O + 2 NAD+ <=> UDP-glucuronate + 2 NADH + 2 H+ (R00286, EC 1.1.1.22). Catalysed by UDPglucose 6-dehydrogenase: 125667034.
2) UDP-glucuronate <=> beta-D-Glucuronoside. UDP-glucuronate + ROH <=> UDP + beta-D-Glucuronoside (R01383, EC 2.4.1.17). Catalysed by glucuronosyltransferase: 125647018, 125683857, 125683858.
3) beta-D-Glucuronoside <=> D-Glucuronate. H2O + beta-D-Glucuronoside <=> D-Glucuronate + Alcohol (R01478, EC 3.2.1.31). Catalysed by beta-glucuronidase: 125662619.
4) D-Glucuronate <=> L-Gulonate. Reaction R01481. No gene is listed for this step.
5) L-Gulonate <=> 3-Dehydro-L-gulonate. L-Gulonate + NAD+ <=> 3-Dehydro-L-gulonate + NADH + H+ (R02640, EC 1.1.1.45). Catalysed by L-gulonate 3-dehydrogenase: 125676479, 125676954, 125682761.
6) 3-Dehydro-L-gulonate <=> L-Xylulose. 3-Dehydro-L-gulonate <=> L-Xylulose + CO2 (R01905, EC 4.1.1.34). Catalysed by dehydro-L-gulonate decarboxylase: 130051844.
7) L-Xylulose <=> Xylitol. Xylitol + NADP+ <=> L-Xylulose + NADPH + H+ (R01904, EC 1.1.1.10). Catalysed by L-xylulose reductase: 125668288.
8) Xylitol <=> D-Xylulose. Xylitol + NAD+ <=> D-Xylulose + NADH + H+ (R01896, EC 1.1.1.14). Catalysed by L-iditol 2-dehydrogenase: 125650360, 125650991, 125674763, 125676967, 130052489, 130052490, 130054872.
9) D-Xylulose <=> D-Xylulose 5-phosphate. ATP + D-Xylulose <=> ADP + D-Xylulose 5-phosphate (R01639, EC 2.7.1.17). Catalysed by xylulokinase: 125659430, 130050118.

## Cholesterol biosynthesis, FPP => cholesterol (module M00101, partly present)
1) trans,trans-Farnesyl diphosphate <=> Presqualene diphosphate. Reaction R00702. No gene is listed for this step.
2) Presqualene diphosphate <=> Squalene. Reaction R02872. No gene is listed for this step.
3) Squalene <=> (S)-2,3-Epoxysqualene. Reaction R02874. No gene is listed for this step.
4) (S)-2,3-Epoxysqualene <=> Lanosterol. Reaction R03199. No gene is listed for this step.
5) Lanosterol <=> 4,4-Dimethyl-5alpha-cholesta-8,14,24-trien-3beta-ol. Reaction R05640. No gene is listed for this step.
6) 4,4-Dimethyl-5alpha-cholesta-8,14,24-trien-3beta-ol <=> 14-Demethyllanosterol. 14-Demethyllanosterol + NADP+ <=> 4,4-Dimethyl-5alpha-cholesta-8,14,24-trien-3beta-ol + NADPH + H+ (R05639, EC 1.3.1.70). Catalysed by Delta14-sterol reductase (lamin-B receptor): 125649088, 130051729.
7) 14-Demethyllanosterol <=> 4alpha-Methylzymosterol-4-carboxylate. Reaction R07509. No gene is listed for this step.
8) 4alpha-Methylzymosterol-4-carboxylate <=> 3-Keto-4-methylzymosterol. Reaction R07494. No gene is listed for this step.
9) 3-Keto-4-methylzymosterol <=> 4alpha-Methylzymosterol. 3-Keto-4-methylzymosterol + NADPH + H+ <=> 4alpha-Methylzymosterol + NADP+ (R07495, EC 1.1.1.270). Catalysed by 17beta-estradiol 17-dehydrogenase / 3beta-hydroxysteroid 3-dehydrogenase: 125683102.
10) 4alpha-Methylzymosterol <=> 4alpha-Carboxy-5alpha-cholesta-8,24-dien-3beta-ol. Reaction R12403. No gene is listed for this step.
11) 4alpha-Carboxy-5alpha-cholesta-8,24-dien-3beta-ol <=> Zymosterone. Reaction R12404. No gene is listed for this step.
12) Zymosterone <=> Zymosterol. Zymosterone + NADPH + H+ <=> Zymosterol + NADP+ (R12405, EC 1.1.1.270). Catalysed by 17beta-estradiol 17-dehydrogenase / 3beta-hydroxysteroid 3-dehydrogenase: 125683102.
13) Zymosterol <=> 5alpha-Cholest-8-en-3beta-ol. Zymosterol + NADPH + H+ <=> 5alpha-Cholest-8-en-3beta-ol + NADP+ (R07498, EC 1.3.1.72). Catalysed by Delta24-sterol reductase: 125668364.
14) 5alpha-Cholest-8-en-3beta-ol <=> Lathosterol. Lathosterol <=> 5alpha-Cholest-8-en-3beta-ol (R03353, EC 5.3.3.5). Catalysed by cholestenol Delta-isomerase: 125653467.
15) Lathosterol <=> 7-Dehydrocholesterol. Lathosterol + 2 Ferrocytochrome b5 + Oxygen + 2 H+ <=> 7-Dehydrocholesterol + 2 Ferricytochrome b5 + 2 H2O (R07215, EC 1.14.19.20). Catalysed by Delta7-sterol 5-desaturase: 125646238, 125646239, 125682600.
